Path2Models BMID000000142686: Phenylalanine, tyrosine and tryptophan biosynthesis
Organism: Chlamydia trachomatis L2b/Ams5
17 reactions and 18 genes.
The model assigns no subsystems; reactions are grouped by the KEGG pathway of their KEGG reaction, so a group may be only a fragment of its pathway. Arrows are two-way because the pipeline did not curate directions.

1. L-serine hydro-lyase [adding 1-C-(indol-3-yl)glycerol 3-phosphate; L-tryptophan and glyceraldehyde-3-phosphate-forming] (MNXR5139_i), EC 4.2.1.20
   H2O + D-glyceraldehyde 3-phosphate + L-tryptophan zwitterion ⇌ L-serine + (1S,2R)-1-C-(indol-3-yl)glycerol 3-phosphate(2-)  (intracellular)
   Genes: L2BAMS5_00171 or L2BAMS5_00172 or MetaCyc_GJU4_176_MONOMER

2. (1S,2R)-1-C-(indol-3-yl)glycerol 3-phosphate D-glyceraldehyde-3-phosphate-lyase (MNXR5141_i), EC 4.1.2.8, 4.2.1.20
   indole + D-glyceraldehyde 3-phosphate ⇌ (1S,2R)-1-C-(indol-3-yl)glycerol 3-phosphate(2-)  (intracellular)
   Genes: L2BAMS5_00172 or MetaCyc_GJU4_176_MONOMER

3. 1-(2-Carboxyphenylamino)-1-deoxy-D-ribulose-5-phosphate carboxy-lyase(cyclizing) (MNXR3091_i), EC 4.1.1.48
   H(+) + 1-(2-carboxylatophenylamino)-1-deoxy-D-ribulose 5-phosphate(3-) ⇌ CO(2) + H2O + (1S,2R)-1-C-(indol-3-yl)glycerol 3-phosphate(2-)  (intracellular)
   Genes: MetaCyc_GJU4_345_MONOMER

4. L-serine hydro-lyase (adding indole; L-tryptophan-forming) (MNXR5140_i), EC 4.2.1.122, 4.2.1.20
   H2O + L-tryptophan zwitterion ⇌ indole + L-serine  (intracellular)
   Genes: L2BAMS5_00171 or L2BAMS5_00172 or MetaCyc_GJU4_176_MONOMER

5. Phosphoenolpyruvate:D-erythrose-4-phosphate C-(1-carboxyvinyl)transferase (phosphate hydrolysing, 2-carboxy-2-oxoethyl-forming) (MNXR1486_i), EC 2.5.1.54, 4.1.2.15
   H2O + D-erythrose 4-phosphate(2-) + phosphoenolpyruvate ⇌ 7-phospho-2-dehydro-3-deoxy-D-arabino-heptonate + phosphate  (intracellular)
   Genes: L2BAMS5_00396 or MetaCyc_GJU4_403_MONOMER

6. 2-Dehydro-3-deoxy-D-arabino-heptonate 7-phosphate phosphate-lyase (cyclyzing) (MNXR1594_i), EC 4.2.3.4, 4.6.1.3
   (-)-3-dehydroquinate + phosphate ⇌ 7-phospho-2-dehydro-3-deoxy-D-arabino-heptonate  (intracellular)
   Genes: L2BAMS5_00383 or MetaCyc_GJU4_390_MONOMER

7. Phosphoenolpyruvate:3-phosphoshikimate 5-O-(1-carboxyvinyl)-transferase (MNXR4464_i), EC 2.5.1.19
   3-phosphoshikimate + phosphoenolpyruvate ⇌ 5-O-(1-carboxylatovinyl)-3-phosphonatoshikimate + phosphate  (intracellular)
   Genes: L2BAMS5_00380 or MetaCyc_GJU4_387_MONOMER

8. 5-O-(1-Carboxyvinyl)-3-phosphoshikimate phosphate-lyase (chorismate-forming) (MNXR1160_i), EC 4.2.3.5
   chorismate(2-) + phosphate ⇌ 5-O-(1-carboxylatovinyl)-3-phosphonatoshikimate  (intracellular)
   Genes: L2BAMS5_00382 or MetaCyc_GJU4_389_MONOMER

9. ATP:shikimate 3-phosphotransferase (MNXR4842_i), EC 2.7.1.71
   H(+) + 3-phosphoshikimate + ADP ⇌ ATP + shikimate  (intracellular)
   Genes: L2BAMS5_00381 or MetaCyc_GJU4_388_MONOMER

10. Shikimate:NADP+ 3-oxidoreductase (MNXR55917_i), EC 1.1.1.25, 1.1.1.282
   H(+) + NADPH + 3-Dehydroshikimate ⇌ NADP(+) + shikimate  (intracellular)
   Genes: L2BAMS5_00384 or MetaCyc_GJU4_391_MONOMER

11. Shikimate:pyrroloquinoline-quinone 3-oxidoreductase (MNXR59365_i), EC 1.1.5.8, 1.1.99.25
   3-Dehydroshikimate + pyrroloquinoline quinol(3-) ⇌ pyrroloquinoline quinone + shikimate  (intracellular)
   Genes: L2BAMS5_00384

12. shikimate:NAD+ 3-oxidoreductase (MNXR56274_i), EC 1.1.1.-, 1.1.1.25, 1.1.1.282
   H(+) + NADH(2-) + 3-Dehydroshikimate ⇌ shikimate + NAD(+)  (intracellular)
   Genes: L2BAMS5_00384

13. 3-Dehydroquinate hydro-lyase (MNXR55233_i), EC 4.2.1.10
   H2O + 3-Dehydroshikimate ⇌ (-)-3-dehydroquinate  (intracellular)
   Genes: L2BAMS5_00384 or MetaCyc_GJU4_391_MONOMER

14. N-(5-Phospho-D-ribosyl)anthranilate:pyrophosphate phosphoribosyl-transferase (MNXR55047_i), EC 2.4.2.18
   anthranilate + 5-phosphoribosyl diphosphate ⇌ diphosphate(3-) + N-(5-phosphonato-beta-D-ribosyl)anthranilate  (intracellular)

15. N-(5-Phospho-beta-D-ribosyl)anthranilate ketol-isomerase (MNXR4422_i), EC 5.3.1.24
   N-(5-phosphonato-beta-D-ribosyl)anthranilate ⇌ 1-(2-carboxylatophenylamino)-1-deoxy-D-ribulose 5-phosphate(3-)  (intracellular)
   Genes: L2BAMS5_00337 or MetaCyc_GJU4_345_MONOMER

16. L-Phenylalanine:2-oxoglutarate aminotransferase (MNXR32168_i), EC 2.6.1.1, 2.6.1.24, 2.6.1.42, 2.6.1.5, 2.6.1.57, 2.6.1.58, 2.6.1.60, 2.6.1.7, 2.6.1.9
   2-oxoglutarate + L-phenylalanine ⇌ keto-phenylpyruvate + L-glutamate  (intracellular)
   Genes: MetaCyc_GJU4_672_MONOMER

17. Chorismate pyruvate-lyase (amino-accepting) (MNXR32743_i), EC 4.1.3.27
   H(+) + anthranilate + pyruvate + L-glutamate ⇌ chorismate(2-) + L-glutamine zwitterion  (intracellular)